Folate metabolism in Photobacterium sp SKA34
Subsystem of AGORA2 Photobacterium sp SKA34, a genome-scale metabolic model of Photobacterium sp SKA34, version 2.01. It holds 22 reactions and 17 genes.
Reactions are grouped by the subsystem they have in other AGORA2 strains.

reaction | equation | compartment | EC | gene rule | PMID
4-amino-4-deoxychorismate synthase | chorismate + L-glutamine -> 4-amino-4-deoxychorismate + L-glutamate | cytoplasm | 2.6.1.85 | Photobacterium_sp_SKA34__.RAST.CDS.4528 or Photobacterium_sp_SKA34__.RAST.CDS.1218 or Photobacterium_sp_SKA34__.RAST.CDS.2661 | -
4-aminobenzoate synthase | 4-amino-4-deoxychorismate -> 4-Aminobenzoate + proton + Pyruvate | cytoplasm | 4.1.3.38 | Photobacterium_sp_SKA34__.RAST.CDS.1869 | -
dihydropteroate synthase | 2-Amino-4-hydroxy-6-hydroxymethyl-7,8-dihydropteridine + 4-Aminobenzoate -> Dihydropteroate + Water | cytoplasm | 2.5.1.15 | Photobacterium_sp_SKA34__.RAST.CDS.1444 | -
dihydrofolate synthase | ATP + Dihydropteroate + L-glutamate -> ADP + 7,8-Dihydrofolate + proton + hydrogenphosphate | cytoplasm | 6.3.2.12 | Photobacterium_sp_SKA34__.RAST.CDS.1633 and Photobacterium_sp_SKA34__.RAST.CDS.1633 | -
dihydrofolate reductase | 7,8-Dihydrofolate + Nicotinamide adenine dinucleotide phosphate <-> Folate + Nicotinamide adenine dinucleotide phosphate - reduced | cytoplasm | 1.5.1.3 | Photobacterium_sp_SKA34__.RAST.CDS.1272 | -
Dihydrofolate Reductase | 7,8-Dihydrofolate + proton + Nicotinamide adenine dinucleotide phosphate - reduced <-> Nicotinamide adenine dinucleotide phosphate + 5,6,7,8-Tetrahydrofolate | cytoplasm | 1.5.1.3 | Photobacterium_sp_SKA34__.RAST.CDS.1272 | -
TetrahydrofolateL-glutamate gamma-ligase (ADP-forming) | ATP + L-glutamate + 5,6,7,8-Tetrahydrofolate -> ADP + proton + hydrogenphosphate + Tetrahydrofolyl-[Glu](2) | cytoplasm | 6.3.2.17 | Photobacterium_sp_SKA34__.RAST.CDS.1633 and Photobacterium_sp_SKA34__.RAST.CDS.1633 | -
Formate-Tetrahydrofolate Ligase | ATP + Formate + 5,6,7,8-Tetrahydrofolate -> 10-Formyltetrahydrofolate + ADP + hydrogenphosphate | cytoplasm | 6.3.2.17 | Photobacterium_sp_SKA34__.RAST.CDS.1595 | -
Folylpolyglutamate Synthetase (10Fthf) | 10-Formyltetrahydrofolate + ATP + 4 L-glutamate -> 10-formyltetrahydrofolate-[Glu](5) + ADP + 3 Water + proton + hydrogenphosphate | cytoplasm | 6.3.2.17 | Photobacterium_sp_SKA34__.RAST.CDS.1633 and Photobacterium_sp_SKA34__.RAST.CDS.1633 | -
formyltetrahydrofolate deformylase | 10-Formyltetrahydrofolate + Water -> Formate + proton + 5,6,7,8-Tetrahydrofolate | cytoplasm | 3.5.1.10 | Photobacterium_sp_SKA34__.RAST.CDS.1105 | -
Methenyltetrahydrofolate Cyclohydrolase | Water + 5,10-Methenyltetrahydrofolate <-> 10-Formyltetrahydrofolate + proton | cytoplasm | 3.5.4.9 | Photobacterium_sp_SKA34__.RAST.CDS.1595 or (Photobacterium_sp_SKA34__.RAST.CDS.1643 and Photobacterium_sp_SKA34__.RAST.CDS.1643) | -
dihydropteroate synthase | 2-Amino-4-hydroxy-6-hydroxymethyl-7,8-dihydropteridine diphosphate + 4-Aminobenzoate -> Dihydropteroate + Diphosphate | cytoplasm | 2.5.1.15 | Photobacterium_sp_SKA34__.RAST.CDS.1444 | -
alkaline phosphatase (Dihydroneopterin) | 7,8-dihydroneopterin 3-triphosphate(4-) + 3 Water -> Dihydroneopterin + 2 proton + 3 hydrogenphosphate | cytoplasm | 3.1.3.1 | Photobacterium_sp_SKA34__.RAST.CDS.4068 or Photobacterium_sp_SKA34__.RAST.CDS.2112 | -
dihydroneopterin aldolase | Dihydroneopterin -> 2-Amino-4-hydroxy-6-hydroxymethyl-7,8-dihydropteridine + glycolaldehyde | cytoplasm | 4.1.2.25 | Photobacterium_sp_SKA34__.RAST.CDS.1347 | -
2-amino-4-hydroxy-6-hydroxymethyldihydropteridine diphosphokinase | 2-Amino-4-hydroxy-6-hydroxymethyl-7,8-dihydropteridine + ATP -> 2-Amino-4-hydroxy-6-hydroxymethyl-7,8-dihydropteridine diphosphate + AMP + proton | cytoplasm | 2.7.6.3 | Photobacterium_sp_SKA34__.RAST.CDS.1346 or Photobacterium_sp_SKA34__.RAST.CDS.630 | -
5-Formethyltetrahydrofolate Cyclo-Ligase | 5-formyltetrahydrofolate(2-) + ATP -> ADP + 5,10-Methenyltetrahydrofolate + hydrogenphosphate | cytoplasm | 6.3.3.2 | Photobacterium_sp_SKA34__.RAST.CDS.594 | -
Methylenetetrahydrofolate Dehydrogenase (NADP) | 5,10-Methylenetetrahydrofolate + Nicotinamide adenine dinucleotide phosphate <-> 5,10-Methenyltetrahydrofolate + Nicotinamide adenine dinucleotide phosphate - reduced | cytoplasm | 1.5.1.5 | Photobacterium_sp_SKA34__.RAST.CDS.1643 and Photobacterium_sp_SKA34__.RAST.CDS.1643 | -
GTP 7, 8-8, 9-Dihydrolase | GTP + Water -> Formamidopyrimidine nucleoside triphosphate | cytoplasm | 3.5.4.16 | Photobacterium_sp_SKA34__.RAST.CDS.2424 | -
Formamidopyrimidine Nucleoside Triphosphate 7, 8-8, 9-Dihydrolase | Formamidopyrimidine nucleoside triphosphate + Water -> 2,5-Diaminopyrimidine nucleoside triphosphate + Formate + proton | cytoplasm | 3.5.4.16 | Photobacterium_sp_SKA34__.RAST.CDS.2424 | -
GTP 7, 8-8, 9-Dihydrolase | 2,5-Diaminopyrimidine nucleoside triphosphate -> 2,5-Diamino-6-(5-triphosphoryl-3,4-trihydroxy-2-oxopentyl)- amino-4-oxopyrimidine | cytoplasm | 3.5.4.16 | Photobacterium_sp_SKA34__.RAST.CDS.2424 | -
2-Amino-4-Hydroxy-6- (Erythro-1, 2, 3-Trihydroxypropyl) Dihydropteridine Triphosphate 7, 8-8, 9-Dihydrolase | 7,8-dihydroneopterin 3-triphosphate(4-) + Water -> 2,5-Diamino-6-(5-triphosphoryl-3,4-trihydroxy-2-oxopentyl)- amino-4-oxopyrimidine | cytoplasm | 3.5.4.16 | Photobacterium_sp_SKA34__.RAST.CDS.2424 | -
5-Methyltetrahydrofolate:NAD+ Oxidoreductase / Ec:1.5.1.20 | 5-Methyltetrahydrofolate + Nicotinamide adenine dinucleotide <-> 2 proton + 5,10-Methylenetetrahydrofolate + Nicotinamide adenine dinucleotide - reduced | cytoplasm | 1.5.1.20 | - | -